modelSCE_Humantransferin (edkerk/pcSecYeastSpecies): Reactions with no subsystem (part 72 of 128)
Organism: Saccharomyces cerevisiae S288C
21260 reactions and 874 genes.

- 967 H2O + 967 ATP + YER015W_subunit -> 967 H+ + 967 phosphate + 45 L-glutamate + 13 L-methionine + 48 L-alanine + 17 L-glutamine + 967 ADP + 43 L-aspartate + 43 L-glycine + 35 L-arginine + 36 L-asparagine + 54 L-serine + 13 L-cysteine + 13 L-histidine + 51 L-isoleucine + 38 L-proline + 47 L-threonine + 5 L-tryptophan + 25 L-tyrosine + 78 L-leucine + 55 L-lysine + 42 L-phenylalanine + 44 L-valine in the cytoplasm. r_YER015W_subunit_degradation, no gene assigned.
- YER019W_peptide -> YER019W_translocate_1 in the cytoplasm. YER019W_Post_translation_PSTA_sec_RAC_complex, no gene assigned.
- H2O + ATP + YER019W_translocate_1 -> H+ + phosphate + ADP + YER019W_translocate_2 in the cytoplasm. YER019W_Post_translation_PSTA_sec_Ssa1_Ydj1_Snl1_complex, no gene assigned.
- YER019W_translocate_2 -> YER019W_translocate_3 in the cytoplasm. YER019W_Post_translation_PSTA_sec_SEC61SEC63C_complex, no gene assigned.
- YER023W_peptide -> YER023W_folding in the cytoplasm. YER023W folding into c, no gene assigned.
- YER023W_folding -> YER023W_misfolding in the cytoplasm. YER023W Misfolding, no gene assigned.
- YER023W_misfolding -> YER023W_subunit in the cytoplasm. YER023W Misfolding, no gene assigned.
- 371 H2O + 371 ATP + YER023W_subunit -> 371 H+ + 371 phosphate + 23 L-glutamate + 10 L-methionine + 28 L-alanine + 11 L-glutamine + 371 ADP + 7 L-aspartate + 26 L-glycine + 2 L-arginine + 9 L-asparagine + 23 L-serine + 7 L-cysteine + 4 L-histidine + 13 L-isoleucine + 12 L-proline + 18 L-threonine + L-tryptophan + 9 L-tyrosine + 28 L-leucine + 22 L-lysine + 4 L-phenylalanine + 30 L-valine in the cytoplasm. r_YER023W_subunit_degradation, no gene assigned.
- YER024W_peptide -> YER024W_folding in the cytoplasm. YER024W folding into c, no gene assigned.
- YER024W_folding -> YER024W_misfolding in the cytoplasm. YER024W Misfolding, no gene assigned.
- YER024W_misfolding -> YER024W_subunit in the cytoplasm. YER024W Misfolding, no gene assigned.
- 1199 H2O + 1199 ATP + YER024W_subunit -> 1199 H+ + 1199 phosphate + 49 L-glutamate + 15 L-methionine + 50 L-alanine + 35 L-glutamine + 1199 ADP + 75 L-aspartate + 50 L-glycine + 48 L-arginine + 51 L-asparagine + 94 L-serine + 9 L-cysteine + 27 L-histidine + 57 L-isoleucine + 39 L-proline + 62 L-threonine + 7 L-tryptophan + 25 L-tyrosine + 82 L-leucine + 58 L-lysine + 39 L-phenylalanine + 52 L-valine in the cytoplasm. r_YER024W_subunit_degradation, no gene assigned.
- YER026C_peptide -> YER026C_translocate_1 in the cytoplasm. YER026C_Post_translation_PSTA_sec_RAC_complex, no gene assigned.
- H2O + ATP + YER026C_translocate_1 -> H+ + phosphate + ADP + YER026C_translocate_2 in the cytoplasm. YER026C_Post_translation_PSTA_sec_Ssa1_Ydj1_Snl1_complex, no gene assigned.
- YER026C_translocate_2 -> YER026C_translocate_3 in the cytoplasm. YER026C_Post_translation_PSTA_sec_SEC61SEC63C_complex, no gene assigned.
- YER043C_peptide -> YER043C_folding in the cytoplasm. YER043C folding into c, no gene assigned.
- YER043C_folding -> YER043C_misfolding in the cytoplasm. YER043C Misfolding, no gene assigned.
- YER043C_misfolding -> YER043C_subunit in the cytoplasm. YER043C Misfolding, no gene assigned.
- 583 H2O + 583 ATP + YER043C_subunit -> 583 H+ + 583 phosphate + 32 L-glutamate + 13 L-methionine + 45 L-alanine + 14 L-glutamine + 583 ADP + 23 L-aspartate + 37 L-glycine + 15 L-arginine + 18 L-asparagine + 22 L-serine + 11 L-cysteine + 16 L-histidine + 30 L-isoleucine + 13 L-proline + 21 L-threonine + 4 L-tryptophan + 12 L-tyrosine + 41 L-leucine + 29 L-lysine + 17 L-phenylalanine + 37 L-valine in the cytoplasm. r_YER043C_subunit_degradation, no gene assigned.
- YER052C_peptide -> YER052C_folding in the cytoplasm. YER052C folding into c, no gene assigned.
- YER052C_folding -> YER052C_misfolding in the cytoplasm. YER052C Misfolding, no gene assigned.
- YER052C_misfolding -> YER052C_subunit in the cytoplasm. YER052C Misfolding, no gene assigned.
- 685 H2O + 685 ATP + YER052C_subunit -> 685 H+ + 685 phosphate + 33 L-glutamate + 10 L-methionine + 37 L-alanine + 18 L-glutamine + 685 ADP + 30 L-aspartate + 28 L-glycine + 19 L-arginine + 26 L-asparagine + 45 L-serine + 10 L-cysteine + 12 L-histidine + 41 L-isoleucine + 23 L-proline + 30 L-threonine + 2 L-tryptophan + 12 L-tyrosine + 49 L-leucine + 39 L-lysine + 21 L-phenylalanine + 43 L-valine in the cytoplasm. r_YER052C_subunit_degradation, no gene assigned.
- YER055C_peptide -> YER055C_folding in the cytoplasm. YER055C folding into c, no gene assigned.
- YER055C_folding -> YER055C_misfolding in the cytoplasm. YER055C Misfolding, no gene assigned.
- YER055C_misfolding -> YER055C_subunit in the cytoplasm. YER055C Misfolding, no gene assigned.
- 386 H2O + 386 ATP + YER055C_subunit -> 386 H+ + 386 phosphate + 18 L-glutamate + 7 L-methionine + 22 L-alanine + 7 L-glutamine + 386 ADP + 20 L-aspartate + 20 L-glycine + 14 L-arginine + 8 L-asparagine + 24 L-serine + 5 L-cysteine + 2 L-histidine + 23 L-isoleucine + 11 L-proline + 19 L-threonine + L-tryptophan + 5 L-tyrosine + 30 L-leucine + 22 L-lysine + 10 L-phenylalanine + 30 L-valine in the cytoplasm. r_YER055C_subunit_degradation, no gene assigned.
- YER056C_peptide -> YER056C_translocate_1 in the cytoplasm. YER056C_Post_translation_PSTA_sec_RAC_complex, no gene assigned.
- H2O + ATP + YER056C_translocate_1 -> H+ + phosphate + ADP + YER056C_translocate_2 in the cytoplasm. YER056C_Post_translation_PSTA_sec_Ssa1_Ydj1_Snl1_complex, no gene assigned.
- YER056C_translocate_2 -> YER056C_translocate_3 in the cytoplasm. YER056C_Post_translation_PSTA_sec_SEC61SEC63C_complex, no gene assigned.
- YER060W_peptide -> YER060W_translocate_1 in the cytoplasm. YER060W_Post_translation_PSTA_sec_RAC_complex, no gene assigned.
- H2O + ATP + YER060W_translocate_1 -> H+ + phosphate + ADP + YER060W_translocate_2 in the cytoplasm. YER060W_Post_translation_PSTA_sec_Ssa1_Ydj1_Snl1_complex, no gene assigned.
- YER060W_translocate_2 -> YER060W_translocate_3 in the cytoplasm. YER060W_Post_translation_PSTA_sec_SEC61SEC63C_complex, no gene assigned.
- YER060W_A_peptide -> YER060W_A_translocate_1 in the cytoplasm. YER060W_A_Post_translation_PSTA_sec_RAC_complex, no gene assigned.
- H2O + ATP + YER060W_A_translocate_1 -> H+ + phosphate + ADP + YER060W_A_translocate_2 in the cytoplasm. YER060W_A_Post_translation_PSTA_sec_Ssa1_Ydj1_Snl1_complex, no gene assigned.
- YER060W_A_translocate_2 -> YER060W_A_translocate_3 in the cytoplasm. YER060W_A_Post_translation_PSTA_sec_SEC61SEC63C_complex, no gene assigned.
- YER062C_peptide -> YER062C_folding in the cytoplasm. YER062C folding into c, no gene assigned.
- YER062C_folding -> YER062C_misfolding in the cytoplasm. YER062C Misfolding, no gene assigned.
- YER062C_misfolding -> YER062C_subunit in the cytoplasm. YER062C Misfolding, no gene assigned.
- 325 H2O + 325 ATP + YER062C_subunit -> 325 H+ + 325 phosphate + 17 L-glutamate + 3 L-methionine + 27 L-alanine + 5 L-glutamine + 325 ADP + 19 L-aspartate + 19 L-glycine + 7 L-arginine + 10 L-asparagine + 8 L-serine + 3 L-cysteine + 5 L-histidine + 19 L-isoleucine + 14 L-proline + 10 L-threonine + 5 L-tryptophan + 9 L-tyrosine + 16 L-leucine + 25 L-lysine + 14 L-phenylalanine + 16 L-valine in the cytoplasm. r_YER062C_subunit_degradation, no gene assigned.
- YER065C_peptide -> YER065C_folding in the cytoplasm. YER065C folding into c, no gene assigned.
- YER065C_folding -> YER065C_misfolding in the cytoplasm. YER065C Misfolding, no gene assigned.
- YER065C_misfolding -> YER065C_subunit in the cytoplasm. YER065C Misfolding, no gene assigned.
- 724 H2O + 724 ATP + YER065C_subunit -> 724 H+ + 724 phosphate + 38 L-glutamate + 18 L-methionine + 57 L-alanine + 25 L-glutamine + 724 ADP + 38 L-aspartate + 36 L-glycine + 26 L-arginine + 19 L-asparagine + 34 L-serine + 6 L-cysteine + 17 L-histidine + 31 L-isoleucine + 22 L-proline + 30 L-threonine + 11 L-tryptophan + 15 L-tyrosine + 40 L-leucine + 40 L-lysine + 24 L-phenylalanine + 31 L-valine in the cytoplasm. r_YER065C_subunit_degradation, no gene assigned.
- YER070W_peptide -> YER070W_translocate_1 in the cytoplasm. YER070W_Post_translation_PSTA_sec_RAC_complex, no gene assigned.
- H2O + ATP + YER070W_translocate_1 -> H+ + phosphate + ADP + YER070W_translocate_2 in the cytoplasm. YER070W_Post_translation_PSTA_sec_Ssa1_Ydj1_Snl1_complex, no gene assigned.
- YER070W_translocate_2 -> YER070W_translocate_3 in the cytoplasm. YER070W_Post_translation_PSTA_sec_SEC61SEC63C_complex, no gene assigned.
- YER081W_peptide -> YER081W_folding in the cytoplasm. YER081W folding into c, no gene assigned.
- YER081W_folding -> YER081W_misfolding in the cytoplasm. YER081W Misfolding, no gene assigned.
- YER081W_misfolding -> YER081W_subunit in the cytoplasm. YER081W Misfolding, no gene assigned.
- 609 H2O + 609 ATP + YER081W_subunit -> 609 H+ + 609 phosphate + 29 L-glutamate + 11 L-methionine + 36 L-alanine + 22 L-glutamine + 609 ADP + 20 L-aspartate + 29 L-glycine + 13 L-arginine + 31 L-asparagine + 44 L-serine + 5 L-cysteine + 11 L-histidine + 41 L-isoleucine + 17 L-proline + 29 L-threonine + 3 L-tryptophan + 14 L-tyrosine + 43 L-leucine + 23 L-lysine + 13 L-phenylalanine + 36 L-valine in the cytoplasm. r_YER081W_subunit_degradation, no gene assigned.
- YER090W_peptide -> YER090W_folding in the cytoplasm. YER090W folding into c, no gene assigned.
- YER090W_folding -> YER090W_misfolding in the cytoplasm. YER090W Misfolding, no gene assigned.
- YER090W_misfolding -> YER090W_subunit in the cytoplasm. YER090W Misfolding, no gene assigned.
- 659 H2O + 659 ATP + YER090W_subunit -> 659 H+ + 659 phosphate + 32 L-glutamate + 12 L-methionine + 34 L-alanine + 21 L-glutamine + 659 ADP + 35 L-aspartate + 29 L-glycine + 25 L-arginine + 22 L-asparagine + 35 L-serine + 6 L-cysteine + 12 L-histidine + 40 L-isoleucine + 29 L-proline + 31 L-threonine + 2 L-tryptophan + 22 L-tyrosine + 45 L-leucine + 30 L-lysine + 15 L-phenylalanine + 31 L-valine in the cytoplasm. r_YER090W_subunit_degradation, no gene assigned.
- YER091C_peptide -> YER091C_translocate_1 in the cytoplasm. YER091C_Post_translation_PSTA_sec_RAC_complex, no gene assigned.
- H2O + ATP + YER091C_translocate_1 -> H+ + phosphate + ADP + YER091C_translocate_2 in the cytoplasm. YER091C_Post_translation_PSTA_sec_Ssa1_Ydj1_Snl1_complex, no gene assigned.
- YER091C_translocate_2 -> YER091C_translocate_3 in the cytoplasm. YER091C_Post_translation_PSTA_sec_SEC61SEC63C_complex, no gene assigned.
- YER099C_peptide -> YER099C_folding in the cytoplasm. YER099C folding into c, no gene assigned.
- YER099C_folding -> YER099C_misfolding in the cytoplasm. YER099C Misfolding, no gene assigned.
- YER099C_misfolding -> YER099C_subunit in the cytoplasm. YER099C Misfolding, no gene assigned.
- 413 H2O + 413 ATP + YER099C_subunit -> 413 H+ + 413 phosphate + 15 L-glutamate + 8 L-methionine + 27 L-alanine + 8 L-glutamine + 413 ADP + 23 L-aspartate + 19 L-glycine + 15 L-arginine + 15 L-asparagine + 23 L-serine + 6 L-cysteine + 11 L-histidine + 29 L-isoleucine + 11 L-proline + 19 L-threonine + 8 L-tyrosine + 32 L-leucine + 17 L-lysine + 8 L-phenylalanine + 25 L-valine in the cytoplasm. r_YER099C_subunit_degradation, no gene assigned.
- YER119C_peptide -> YER119C_translocate_1 in the cytoplasm. YER119C signal peptide recognition, no gene assigned.
- YER119C_translocate_1 -> YER119C_translocate_2 in the cytoplasm. YER119C signal peptide recognition, no gene assigned.
- 2 H2O + 2 GTP + YER119C_translocate_2 -> H+ + 2 phosphate + 2 GDP + YER119C_translocate_3 in the cytoplasm. Biding of YER119C-SRPC-SRC to the translocator SEC61C SRCPC and SRC dissociation, no gene assigned.
- 2 H2O + 2 GTP + YER119C_translocate_2 -> H+ + 2 phosphate + 2 GDP + YER119C_translocate_3 in the cytoplasm. Biding of YER119C-SRPC-SRC to the translocator SEC61C alternative SRCPC and SRC dissociation, no gene assigned.
- YER175C_peptide -> YER175C_folding in the cytoplasm. YER175C folding into c, no gene assigned.
- YER175C_folding -> YER175C_misfolding in the cytoplasm. YER175C Misfolding, no gene assigned.
- YER175C_misfolding -> YER175C_subunit in the cytoplasm. YER175C Misfolding, no gene assigned.
- 388 H2O + 388 ATP + YER175C_subunit -> 388 H+ + 388 phosphate + 19 L-glutamate + 8 L-methionine + 16 L-alanine + 12 L-glutamine + 388 ADP + 28 L-aspartate + 14 L-glycine + 15 L-arginine + 7 L-asparagine + 24 L-serine + 3 L-cysteine + 7 L-histidine + 16 L-isoleucine + 15 L-proline + 14 L-threonine + 7 L-tryptophan + 14 L-tyrosine + 20 L-leucine + 27 L-lysine + 17 L-phenylalanine + 17 L-valine in the cytoplasm. r_YER175C_subunit_degradation, no gene assigned.
- YFL011W_peptide -> YFL011W_translocate_1 in the cytoplasm. YFL011W_Post_translation_PSTA_sec_RAC_complex, no gene assigned.
- H2O + ATP + YFL011W_translocate_1 -> H+ + phosphate + ADP + YFL011W_translocate_2 in the cytoplasm. YFL011W_Post_translation_PSTA_sec_Ssa1_Ydj1_Snl1_complex, no gene assigned.
- YFL011W_translocate_2 -> YFL011W_translocate_3 in the cytoplasm. YFL011W_Post_translation_PSTA_sec_SEC61SEC63C_complex, no gene assigned.
- YFL018C_peptide -> YFL018C_translocate_1 in the cytoplasm. YFL018C_Post_translation_PSTA_sec_RAC_complex, no gene assigned.
- H2O + ATP + YFL018C_translocate_1 -> H+ + phosphate + ADP + YFL018C_translocate_2 in the cytoplasm. YFL018C_Post_translation_PSTA_sec_Ssa1_Ydj1_Snl1_complex, no gene assigned.
- YFL018C_translocate_2 -> YFL018C_translocate_3 in the cytoplasm. YFL018C_Post_translation_PSTA_sec_SEC61SEC63C_complex, no gene assigned.
- YFL022C_peptide -> YFL022C_folding in the cytoplasm. YFL022C folding into c, no gene assigned.
- YFL022C_folding -> YFL022C_misfolding in the cytoplasm. YFL022C Misfolding, no gene assigned.
- YFL022C_misfolding -> YFL022C_subunit in the cytoplasm. YFL022C Misfolding, no gene assigned.
- 653 H2O + 653 ATP + YFL022C_subunit -> 653 H+ + 653 phosphate + 38 L-glutamate + 15 L-methionine + 27 L-alanine + 25 L-glutamine + 653 ADP + 35 L-aspartate + 28 L-glycine + 19 L-arginine + 26 L-asparagine + 31 L-serine + L-cysteine + 12 L-histidine + 27 L-isoleucine + 20 L-proline + 30 L-threonine + 6 L-tryptophan + 15 L-tyrosine + 58 L-leucine + 41 L-lysine + 26 L-phenylalanine + 24 L-valine in the cytoplasm. r_YFL022C_subunit_degradation, no gene assigned.
- YFL045C_peptide -> YFL045C_folding in the cytoplasm. YFL045C folding into c, no gene assigned.
- YFL045C_folding -> YFL045C_misfolding in the cytoplasm. YFL045C Misfolding, no gene assigned.
- YFL045C_misfolding -> YFL045C_subunit in the cytoplasm. YFL045C Misfolding, no gene assigned.
- 330 H2O + 330 ATP + YFL045C_subunit -> 330 H+ + 330 phosphate + 25 L-glutamate + 4 L-methionine + 11 L-alanine + 7 L-glutamine + 330 ADP + 16 L-aspartate + 20 L-glycine + 13 L-arginine + 11 L-asparagine + 15 L-serine + 3 L-cysteine + 4 L-histidine + 14 L-isoleucine + 8 L-proline + 14 L-threonine + 2 L-tryptophan + 9 L-tyrosine + 25 L-leucine + 19 L-lysine + 20 L-phenylalanine + 15 L-valine in the cytoplasm. r_YFL045C_subunit_degradation, no gene assigned.
- YFL053W_peptide -> YFL053W_folding in the cytoplasm. YFL053W folding into c, no gene assigned.
- YFL053W_folding -> YFL053W_misfolding in the cytoplasm. YFL053W Misfolding, no gene assigned.
- YFL053W_misfolding -> YFL053W_subunit in the cytoplasm. YFL053W Misfolding, no gene assigned.
- 768 H2O + 768 ATP + YFL053W_subunit -> 768 H+ + 768 phosphate + 38 L-glutamate + 13 L-methionine + 73 L-alanine + 11 L-glutamine + 768 ADP + 33 L-aspartate + 66 L-glycine + 18 L-arginine + 18 L-asparagine + 41 L-serine + 2 L-cysteine + 12 L-histidine + 32 L-isoleucine + 25 L-proline + 32 L-threonine + 3 L-tryptophan + 22 L-tyrosine + 55 L-leucine + 41 L-lysine + 13 L-phenylalanine + 44 L-valine in the cytoplasm. r_YFL053W_subunit_degradation, no gene assigned.
- YFL054C_peptide -> YFL054C_translocate_1 in the cytoplasm. YFL054C_Post_translation_PSTA_sec_RAC_complex, no gene assigned.
- H2O + ATP + YFL054C_translocate_1 -> H+ + phosphate + ADP + YFL054C_translocate_2 in the cytoplasm. YFL054C_Post_translation_PSTA_sec_Ssa1_Ydj1_Snl1_complex, no gene assigned.
- YFL054C_translocate_2 -> YFL054C_translocate_3 in the cytoplasm. YFL054C_Post_translation_PSTA_sec_SEC61SEC63C_complex, no gene assigned.
- YFL055W_peptide -> YFL055W_translocate_1 in the cytoplasm. YFL055W_Post_translation_PSTA_sec_RAC_complex, no gene assigned.
- H2O + ATP + YFL055W_translocate_1 -> H+ + phosphate + ADP + YFL055W_translocate_2 in the cytoplasm. YFL055W_Post_translation_PSTA_sec_Ssa1_Ydj1_Snl1_complex, no gene assigned.
- YFL055W_translocate_2 -> YFL055W_translocate_3 in the cytoplasm. YFL055W_Post_translation_PSTA_sec_SEC61SEC63C_complex, no gene assigned.
- YFL058W_peptide -> YFL058W_folding in the cytoplasm. YFL058W folding into c, no gene assigned.
- YFL058W_folding -> YFL058W_misfolding in the cytoplasm. YFL058W Misfolding, no gene assigned.
- YFL058W_misfolding -> YFL058W_subunit in the cytoplasm. YFL058W Misfolding, no gene assigned.
- 442 H2O + 442 ATP + YFL058W_subunit -> 442 H+ + 442 phosphate + 23 L-glutamate + 10 L-methionine + 24 L-alanine + 14 L-glutamine + 442 ADP + 19 L-aspartate + 23 L-glycine + 11 L-arginine + 10 L-asparagine + 15 L-serine + 10 L-cysteine + 5 L-histidine + 21 L-isoleucine + 18 L-proline + 17 L-threonine + 4 L-tryptophan + 20 L-tyrosine + 33 L-leucine + 34 L-lysine + 13 L-phenylalanine + 17 L-valine in the cytoplasm. r_YFL058W_subunit_degradation, no gene assigned.
- YFL059W_peptide -> YFL059W_folding in the cytoplasm. YFL059W folding into c, no gene assigned.
- YFL059W_folding -> YFL059W_misfolding in the cytoplasm. YFL059W Misfolding, no gene assigned.
- YFL059W_misfolding -> YFL059W_subunit in the cytoplasm. YFL059W Misfolding, no gene assigned.
- 387 H2O + 387 ATP + YFL059W_subunit -> 387 H+ + 387 phosphate + 26 L-glutamate + 13 L-methionine + 34 L-alanine + 10 L-glutamine + 387 ADP + 15 L-aspartate + 26 L-glycine + 11 L-arginine + 7 L-asparagine + 16 L-serine + 5 L-cysteine + 6 L-histidine + 22 L-isoleucine + 11 L-proline + 14 L-threonine + 2 L-tryptophan + 3 L-tyrosine + 23 L-leucine + 22 L-lysine + 8 L-phenylalanine + 25 L-valine in the cytoplasm. r_YFL059W_subunit_degradation, no gene assigned.
- YFL060C_peptide -> YFL060C_folding in the cytoplasm. YFL060C folding into c, no gene assigned.
- YFL060C_folding -> YFL060C_misfolding in the cytoplasm. YFL060C Misfolding, no gene assigned.
- YFL060C_misfolding -> YFL060C_subunit in the cytoplasm. YFL060C Misfolding, no gene assigned.
- 288 H2O + 288 ATP + YFL060C_subunit -> 288 H+ + 288 phosphate + 14 L-glutamate + 4 L-methionine + 17 L-alanine + 10 L-glutamine + 288 ADP + 12 L-aspartate + 11 L-glycine + 9 L-arginine + 13 L-asparagine + 11 L-serine + 5 L-cysteine + 7 L-histidine + 16 L-isoleucine + 7 L-proline + 10 L-threonine + 2 L-tryptophan + 6 L-tyrosine + 20 L-leucine + 17 L-lysine + 13 L-phenylalanine + 19 L-valine in the cytoplasm. r_YFL060C_subunit_degradation, no gene assigned.
- YFL061W_peptide -> YFL061W_folding in the cytoplasm. YFL061W folding into c, no gene assigned.
- YFL061W_folding -> YFL061W_misfolding in the cytoplasm. YFL061W Misfolding, no gene assigned.
- YFL061W_misfolding -> YFL061W_subunit in the cytoplasm. YFL061W Misfolding, no gene assigned.
- 292 H2O + 292 ATP + YFL061W_subunit -> 292 H+ + 292 phosphate + 11 L-glutamate + 4 L-methionine + 18 L-alanine + 8 L-glutamine + 292 ADP + 14 L-aspartate + 12 L-glycine + 13 L-arginine + 12 L-asparagine + 13 L-serine + 3 L-cysteine + 6 L-histidine + 14 L-isoleucine + 11 L-proline + 20 L-threonine + 3 L-tryptophan + 9 L-tyrosine + 19 L-leucine + 7 L-lysine + 9 L-phenylalanine + 20 L-valine in the cytoplasm. r_YFL061W_subunit_degradation, no gene assigned.
- YFR015C_peptide -> YFR015C_folding in the cytoplasm. YFR015C folding into c, no gene assigned.
- YFR015C_folding -> YFR015C_misfolding in the cytoplasm. YFR015C Misfolding, no gene assigned.
- YFR015C_misfolding -> YFR015C_subunit in the cytoplasm. YFR015C Misfolding, no gene assigned.
- 920 H2O + 920 ATP + YFR015C_subunit -> 920 H+ + 920 phosphate + 48 L-glutamate + 14 L-methionine + 47 L-alanine + 18 L-glutamine + 920 ADP + 50 L-aspartate + 43 L-glycine + 39 L-arginine + 43 L-asparagine + 37 L-serine + 7 L-cysteine + 21 L-histidine + 34 L-isoleucine + 29 L-proline + 38 L-threonine + 8 L-tryptophan + 31 L-tyrosine + 72 L-leucine + 41 L-lysine + 34 L-phenylalanine + 55 L-valine in the cytoplasm. r_YFR015C_subunit_degradation, no gene assigned.
- YFR019W_peptide -> YFR019W_translocate_1 in the cytoplasm. YFR019W_Post_translation_PSTA_sec_RAC_complex, no gene assigned.
- H2O + ATP + YFR019W_translocate_1 -> H+ + phosphate + ADP + YFR019W_translocate_2 in the cytoplasm. YFR019W_Post_translation_PSTA_sec_Ssa1_Ydj1_Snl1_complex, no gene assigned.
- YFR019W_translocate_2 -> YFR019W_translocate_3 in the cytoplasm. YFR019W_Post_translation_PSTA_sec_SEC61SEC63C_complex, no gene assigned.
- YFR025C_peptide -> YFR025C_folding in the cytoplasm. YFR025C folding into c, no gene assigned.
- YFR025C_folding -> YFR025C_misfolding in the cytoplasm. YFR025C Misfolding, no gene assigned.
- YFR025C_misfolding -> YFR025C_subunit in the cytoplasm. YFR025C Misfolding, no gene assigned.
- 435 H2O + 435 ATP + YFR025C_subunit -> 435 H+ + 435 phosphate + 24 L-glutamate + 8 L-methionine + 13 L-alanine + 14 L-glutamine + 435 ADP + 21 L-aspartate + 14 L-glycine + 10 L-arginine + 21 L-asparagine + 25 L-serine + 8 L-cysteine + 16 L-histidine + 23 L-isoleucine + 15 L-proline + 11 L-threonine + 3 L-tryptophan + 16 L-tyrosine + 30 L-leucine + 21 L-lysine + 16 L-phenylalanine + 27 L-valine in the cytoplasm. r_YFR025C_subunit_degradation, no gene assigned.
- YFR030W_peptide -> YFR030W_folding in the cytoplasm. YFR030W folding into c, no gene assigned.
- YFR030W_folding -> YFR030W_misfolding in the cytoplasm. YFR030W Misfolding, no gene assigned.
- YFR030W_misfolding -> YFR030W_subunit in the cytoplasm. YFR030W Misfolding, no gene assigned.
- 1345 H2O + 1345 ATP + YFR030W_subunit -> 1345 H+ + 1345 phosphate + 77 L-glutamate + 6 L-methionine + 81 L-alanine + 29 L-glutamine + 1345 ADP + 58 L-aspartate + 55 L-glycine + 28 L-arginine + 52 L-asparagine + 94 L-serine + 2 L-cysteine + 15 L-histidine + 73 L-isoleucine + 50 L-proline + 49 L-threonine + 9 L-tryptophan + 38 L-tyrosine + 102 L-leucine + 77 L-lysine + 59 L-phenylalanine + 82 L-valine in the cytoplasm. r_YFR030W_subunit_degradation, no gene assigned.
- YFR044C_peptide -> YFR044C_folding in the cytoplasm. YFR044C folding into c, no gene assigned.
- YFR044C_folding -> YFR044C_misfolding in the cytoplasm. YFR044C Misfolding, no gene assigned.
- YFR044C_misfolding -> YFR044C_subunit in the cytoplasm. YFR044C Misfolding, no gene assigned.
- 625 H2O + 625 ATP + YFR044C_subunit -> 625 H+ + 625 phosphate + 27 L-glutamate + 13 L-methionine + 29 L-alanine + 16 L-glutamine + 625 ADP + 35 L-aspartate + 38 L-glycine + 11 L-arginine + 14 L-asparagine + 44 L-serine + 5 L-cysteine + 9 L-histidine + 30 L-isoleucine + 26 L-proline + 25 L-threonine + 5 L-tryptophan + 15 L-tyrosine + 44 L-leucine + 40 L-lysine + 23 L-phenylalanine + 33 L-valine in the cytoplasm. r_YFR044C_subunit_degradation, no gene assigned.
- YFR047C_peptide -> YFR047C_folding in the cytoplasm. YFR047C folding into c, no gene assigned.
- YFR047C_folding -> YFR047C_misfolding in the cytoplasm. YFR047C Misfolding, no gene assigned.
- YFR047C_misfolding -> YFR047C_subunit in the cytoplasm. YFR047C Misfolding, no gene assigned.
- 383 H2O + 383 ATP + YFR047C_subunit -> 383 H+ + 383 phosphate + 19 L-glutamate + 8 L-methionine + 22 L-alanine + 7 L-glutamine + 383 ADP + 18 L-aspartate + 25 L-glycine + 9 L-arginine + 15 L-asparagine + 23 L-serine + 9 L-cysteine + 7 L-histidine + 17 L-isoleucine + 8 L-proline + 15 L-threonine + 5 L-tryptophan + 8 L-tyrosine + 31 L-leucine + 21 L-lysine + 10 L-phenylalanine + 19 L-valine in the cytoplasm. r_YFR047C_subunit_degradation, no gene assigned.
- YFR053C_peptide -> YFR053C_folding in the cytoplasm. YFR053C folding into c, no gene assigned.
- YFR053C_folding -> YFR053C_misfolding in the cytoplasm. YFR053C Misfolding, no gene assigned.
- YFR053C_misfolding -> YFR053C_subunit in the cytoplasm. YFR053C Misfolding, no gene assigned.
- 630 H2O + 630 ATP + YFR053C_subunit -> 630 H+ + 630 phosphate + 35 L-glutamate + 14 L-methionine + 32 L-alanine + 15 L-glutamine + 630 ADP + 36 L-aspartate + 42 L-glycine + 18 L-arginine + 18 L-asparagine + 24 L-serine + 4 L-cysteine + 9 L-histidine + 33 L-isoleucine + 25 L-proline + 29 L-threonine + 4 L-tryptophan + 16 L-tyrosine + 48 L-leucine + 39 L-lysine + 17 L-phenylalanine + 28 L-valine in the cytoplasm. r_YFR053C_subunit_degradation, no gene assigned.
- YFR055W_peptide -> YFR055W_folding in the cytoplasm. YFR055W folding into c, no gene assigned.
- YFR055W_folding -> YFR055W_misfolding in the cytoplasm. YFR055W Misfolding, no gene assigned.
- YFR055W_misfolding -> YFR055W_subunit in the cytoplasm. YFR055W Misfolding, no gene assigned.
- 442 H2O + 442 ATP + YFR055W_subunit -> 442 H+ + 442 phosphate + 20 L-glutamate + 10 L-methionine + 25 L-alanine + 6 L-glutamine + 442 ADP + 21 L-aspartate + 36 L-glycine + 13 L-arginine + 9 L-asparagine + 24 L-serine + 4 L-cysteine + 9 L-histidine + 18 L-isoleucine + 14 L-proline + 22 L-threonine + 6 L-tryptophan + 9 L-tyrosine + 44 L-leucine + 21 L-lysine + 11 L-phenylalanine + 19 L-valine in the cytoplasm. r_YFR055W_subunit_degradation, no gene assigned.
- YGL001C_peptide -> YGL001C_translocate_1 in the cytoplasm. YGL001C_Post_translation_PSTA_sec_RAC_complex, no gene assigned.
- H2O + ATP + YGL001C_translocate_1 -> H+ + phosphate + ADP + YGL001C_translocate_2 in the cytoplasm. YGL001C_Post_translation_PSTA_sec_Ssa1_Ydj1_Snl1_complex, no gene assigned.
- YGL001C_translocate_2 -> YGL001C_translocate_3 in the cytoplasm. YGL001C_Post_translation_PSTA_sec_SEC61SEC63C_complex, no gene assigned.
- YGL006W_peptide -> YGL006W_translocate_1 in the cytoplasm. YGL006W_Post_translation_PSTA_sec_RAC_complex, no gene assigned.
- H2O + ATP + YGL006W_translocate_1 -> H+ + phosphate + ADP + YGL006W_translocate_2 in the cytoplasm. YGL006W_Post_translation_PSTA_sec_Ssa1_Ydj1_Snl1_complex, no gene assigned.
- YGL006W_translocate_2 -> YGL006W_translocate_3 in the cytoplasm. YGL006W_Post_translation_PSTA_sec_SEC61SEC63C_complex, no gene assigned.
- YGL008C_peptide -> YGL008C_translocate_1 in the cytoplasm. YGL008C_Post_translation_PSTA_sec_RAC_complex, no gene assigned.
- H2O + ATP + YGL008C_translocate_1 -> H+ + phosphate + ADP + YGL008C_translocate_2 in the cytoplasm. YGL008C_Post_translation_PSTA_sec_Ssa1_Ydj1_Snl1_complex, no gene assigned.
- YGL008C_translocate_2 -> YGL008C_translocate_3 in the cytoplasm. YGL008C_Post_translation_PSTA_sec_SEC61SEC63C_complex, no gene assigned.
- YGL009C_peptide -> YGL009C_folding in the cytoplasm. YGL009C folding into c, no gene assigned.
- YGL009C_folding -> YGL009C_misfolding in the cytoplasm. YGL009C Misfolding, no gene assigned.
- YGL009C_misfolding -> YGL009C_subunit in the cytoplasm. YGL009C Misfolding, no gene assigned.
- 1012 H2O + 1012 ATP + YGL009C_subunit -> 1012 H+ + 1012 phosphate + 55 L-glutamate + 16 L-methionine + 61 L-alanine + 26 L-glutamine + 1012 ADP + 55 L-aspartate + 63 L-glycine + 33 L-arginine + 29 L-asparagine + 47 L-serine + 11 L-cysteine + 17 L-histidine + 55 L-isoleucine + 40 L-proline + 48 L-threonine + 8 L-tryptophan + 17 L-tyrosine + 58 L-leucine + 60 L-lysine + 33 L-phenylalanine + 48 L-valine in the cytoplasm. r_YGL009C_subunit_degradation, no gene assigned.
- YGL012W_peptide -> YGL012W_translocate_1 in the cytoplasm. YGL012W_Post_translation_PSTA_sec_RAC_complex, no gene assigned.
- H2O + ATP + YGL012W_translocate_1 -> H+ + phosphate + ADP + YGL012W_translocate_2 in the cytoplasm. YGL012W_Post_translation_PSTA_sec_Ssa1_Ydj1_Snl1_complex, no gene assigned.
- YGL012W_translocate_2 -> YGL012W_translocate_3 in the cytoplasm. YGL012W_Post_translation_PSTA_sec_SEC61SEC63C_complex, no gene assigned.
- YGL017W_peptide -> YGL017W_folding in the cytoplasm. YGL017W folding into c, no gene assigned.
- YGL017W_folding -> YGL017W_misfolding in the cytoplasm. YGL017W Misfolding, no gene assigned.
- YGL017W_misfolding -> YGL017W_subunit in the cytoplasm. YGL017W Misfolding, no gene assigned.
- 653 H2O + 653 ATP + YGL017W_subunit -> 653 H+ + 653 phosphate + 42 L-glutamate + 18 L-methionine + 25 L-alanine + 12 L-glutamine + 653 ADP + 25 L-aspartate + 33 L-glycine + 21 L-arginine + 25 L-asparagine + 29 L-serine + 15 L-cysteine + 12 L-histidine + 32 L-isoleucine + 25 L-proline + 21 L-threonine + 7 L-tryptophan + 32 L-tyrosine + 42 L-leucine + 38 L-lysine + 22 L-phenylalanine + 28 L-valine in the cytoplasm. r_YGL017W_subunit_degradation, no gene assigned.
- YGL022W_peptide -> YGL022W_translocate_1 in the cytoplasm. YGL022W signal peptide recognition, no gene assigned.
- YGL022W_translocate_1 -> YGL022W_translocate_2 in the cytoplasm. YGL022W signal peptide recognition, no gene assigned.
- 2 H2O + 2 GTP + YGL022W_translocate_2 -> H+ + 2 phosphate + 2 GDP + YGL022W_translocate_3 in the cytoplasm. Biding of YGL022W-SRPC-SRC to the translocator SEC61C SRCPC and SRC dissociation, no gene assigned.
- 2 H2O + 2 GTP + YGL022W_translocate_2 -> H+ + 2 phosphate + 2 GDP + YGL022W_translocate_3 in the cytoplasm. Biding of YGL022W-SRPC-SRC to the translocator SEC61C alternative SRCPC and SRC dissociation, no gene assigned.
- YGL027C_peptide -> YGL027C_translocate_1 in the cytoplasm. YGL027C signal peptide recognition, no gene assigned.
- YGL027C_translocate_1 -> YGL027C_translocate_2 in the cytoplasm. YGL027C signal peptide recognition, no gene assigned.
- 2 H2O + 2 GTP + YGL027C_translocate_2 -> H+ + 2 phosphate + 2 GDP + YGL027C_translocate_3 in the cytoplasm. Biding of YGL027C-SRPC-SRC to the translocator SEC61C SRCPC and SRC dissociation, no gene assigned.
- 2 H2O + 2 GTP + YGL027C_translocate_2 -> H+ + 2 phosphate + 2 GDP + YGL027C_translocate_3 in the cytoplasm. Biding of YGL027C-SRPC-SRC to the translocator SEC61C alternative SRCPC and SRC dissociation, no gene assigned.
- YGL037C_peptide -> YGL037C_folding in the cytoplasm. YGL037C folding into c, no gene assigned.
- YGL037C_folding -> YGL037C_misfolding in the cytoplasm. YGL037C Misfolding, no gene assigned.
- YGL037C_misfolding -> YGL037C_subunit in the cytoplasm. YGL037C Misfolding, no gene assigned.
- 280 H2O + 280 ATP + YGL037C_subunit -> 280 H+ + 280 phosphate + 12 L-glutamate + 6 L-methionine + 9 L-alanine + 6 L-glutamine + 280 ADP + 21 L-aspartate + 8 L-glycine + 7 L-arginine + 9 L-asparagine + 12 L-serine + 2 L-cysteine + 12 L-histidine + 16 L-isoleucine + 10 L-proline + 15 L-threonine + 5 L-tryptophan + 10 L-tyrosine + 14 L-leucine + 18 L-lysine + 5 L-phenylalanine + 20 L-valine in the cytoplasm. r_YGL037C_subunit_degradation, no gene assigned.
- YGL038C_peptide -> YGL038C_translocate_1 in the cytoplasm. YGL038C signal peptide recognition, no gene assigned.
- YGL038C_translocate_1 -> YGL038C_translocate_2 in the cytoplasm. YGL038C signal peptide recognition, no gene assigned.
- 2 H2O + 2 GTP + YGL038C_translocate_2 -> H+ + 2 phosphate + 2 GDP + YGL038C_translocate_3 in the cytoplasm. Biding of YGL038C-SRPC-SRC to the translocator SEC61C SRCPC and SRC dissociation, no gene assigned.
- 2 H2O + 2 GTP + YGL038C_translocate_2 -> H+ + 2 phosphate + 2 GDP + YGL038C_translocate_3 in the cytoplasm. Biding of YGL038C-SRPC-SRC to the translocator SEC61C alternative SRCPC and SRC dissociation, no gene assigned.
- YGL047W_peptide -> YGL047W_translocate_1 in the cytoplasm. YGL047W_Post_translation_PSTA_sec_RAC_complex, no gene assigned.
- H2O + ATP + YGL047W_translocate_1 -> H+ + phosphate + ADP + YGL047W_translocate_2 in the cytoplasm. YGL047W_Post_translation_PSTA_sec_Ssa1_Ydj1_Snl1_complex, no gene assigned.
- YGL047W_translocate_2 -> YGL047W_translocate_3 in the cytoplasm. YGL047W_Post_translation_PSTA_sec_SEC61SEC63C_complex, no gene assigned.
- YGL055W_peptide -> YGL055W_translocate_1 in the cytoplasm. YGL055W_Post_translation_PSTA_sec_RAC_complex, no gene assigned.
- H2O + ATP + YGL055W_translocate_1 -> H+ + phosphate + ADP + YGL055W_translocate_2 in the cytoplasm. YGL055W_Post_translation_PSTA_sec_Ssa1_Ydj1_Snl1_complex, no gene assigned.
- YGL055W_translocate_2 -> YGL055W_translocate_3 in the cytoplasm. YGL055W_Post_translation_PSTA_sec_SEC61SEC63C_complex, no gene assigned.
- YGL062W_peptide -> YGL062W_folding in the cytoplasm. YGL062W folding into c, no gene assigned.
- YGL062W_folding -> YGL062W_misfolding in the cytoplasm. YGL062W Misfolding, no gene assigned.
- YGL062W_misfolding -> YGL062W_subunit in the cytoplasm. YGL062W Misfolding, no gene assigned.
- 1531 H2O + 1531 ATP + YGL062W_subunit -> 1531 H+ + 1531 phosphate + 75 L-glutamate + 27 L-methionine + 102 L-alanine + 50 L-glutamine + 1531 ADP + 77 L-aspartate + 90 L-glycine + 66 L-arginine + 46 L-asparagine + 60 L-serine + 12 L-cysteine + 29 L-histidine + 72 L-isoleucine + 55 L-proline + 63 L-threonine + 8 L-tryptophan + 31 L-tyrosine + 104 L-leucine + 65 L-lysine + 47 L-phenylalanine + 100 L-valine in the cytoplasm. r_YGL062W_subunit_degradation, no gene assigned.
- YGL065C_peptide -> YGL065C_translocate_1 in the cytoplasm. YGL065C_Post_translation_PSTA_sec_RAC_complex, no gene assigned.
- H2O + ATP + YGL065C_translocate_1 -> H+ + phosphate + ADP + YGL065C_translocate_2 in the cytoplasm. YGL065C_Post_translation_PSTA_sec_Ssa1_Ydj1_Snl1_complex, no gene assigned.
- YGL065C_translocate_2 -> YGL065C_translocate_3 in the cytoplasm. YGL065C_Post_translation_PSTA_sec_SEC61SEC63C_complex, no gene assigned.
- YGL067W_peptide -> YGL067W_folding in the cytoplasm. YGL067W folding into c, no gene assigned.
- YGL067W_folding -> YGL067W_misfolding in the cytoplasm. YGL067W Misfolding, no gene assigned.
- YGL067W_misfolding -> YGL067W_subunit in the cytoplasm. YGL067W Misfolding, no gene assigned.
- 499 H2O + 499 ATP + YGL067W_subunit -> 499 H+ + 499 phosphate + 23 L-glutamate + 5 L-methionine + 16 L-alanine + 10 L-glutamine + 499 ADP + 20 L-aspartate + 20 L-glycine + 16 L-arginine + 27 L-asparagine + 35 L-serine + 13 L-cysteine + 6 L-histidine + 29 L-isoleucine + 17 L-proline + 26 L-threonine + 5 L-tryptophan + 16 L-tyrosine + 33 L-leucine + 23 L-lysine + 23 L-phenylalanine + 22 L-valine in the cytoplasm. r_YGL067W_subunit_degradation, no gene assigned.
- YGL077C_peptide -> YGL077C_translocate_1 in the cytoplasm. YGL077C_Post_translation_PSTA_sec_RAC_complex, no gene assigned.
- H2O + ATP + YGL077C_translocate_1 -> H+ + phosphate + ADP + YGL077C_translocate_2 in the cytoplasm. YGL077C_Post_translation_PSTA_sec_Ssa1_Ydj1_Snl1_complex, no gene assigned.
- YGL077C_translocate_2 -> YGL077C_translocate_3 in the cytoplasm. YGL077C_Post_translation_PSTA_sec_SEC61SEC63C_complex, no gene assigned.
- YGL084C_peptide -> YGL084C_translocate_1 in the cytoplasm. YGL084C_Post_translation_PSTA_sec_RAC_complex, no gene assigned.
- H2O + ATP + YGL084C_translocate_1 -> H+ + phosphate + ADP + YGL084C_translocate_2 in the cytoplasm. YGL084C_Post_translation_PSTA_sec_Ssa1_Ydj1_Snl1_complex, no gene assigned.
- YGL084C_translocate_2 -> YGL084C_translocate_3 in the cytoplasm. YGL084C_Post_translation_PSTA_sec_SEC61SEC63C_complex, no gene assigned.
- YGL142C_peptide -> YGL142C_translocate_1 in the cytoplasm. YGL142C signal peptide recognition, no gene assigned.
- YGL142C_translocate_1 -> YGL142C_translocate_2 in the cytoplasm. YGL142C signal peptide recognition, no gene assigned.
- 2 H2O + 2 GTP + YGL142C_translocate_2 -> H+ + 2 phosphate + 2 GDP + YGL142C_translocate_3 in the cytoplasm. Biding of YGL142C-SRPC-SRC to the translocator SEC61C SRCPC and SRC dissociation, no gene assigned.
- 2 H2O + 2 GTP + YGL142C_translocate_2 -> H+ + 2 phosphate + 2 GDP + YGL142C_translocate_3 in the cytoplasm. Biding of YGL142C-SRPC-SRC to the translocator SEC61C alternative SRCPC and SRC dissociation, no gene assigned.
- YGL148W_peptide -> YGL148W_folding in the cytoplasm. YGL148W folding into c, no gene assigned.
- YGL148W_folding -> YGL148W_misfolding in the cytoplasm. YGL148W Misfolding, no gene assigned.
- YGL148W_misfolding -> YGL148W_subunit in the cytoplasm. YGL148W Misfolding, no gene assigned.
- 488 H2O + 488 ATP + YGL148W_subunit -> 488 H+ + 488 phosphate + 25 L-glutamate + 12 L-methionine + 28 L-alanine + 13 L-glutamine + 488 ADP + 20 L-aspartate + 36 L-glycine + 22 L-arginine + 13 L-asparagine + 31 L-serine + 5 L-cysteine + 8 L-histidine + 24 L-isoleucine + 21 L-proline + 24 L-threonine + 8 L-tyrosine + 20 L-leucine + 24 L-lysine + 17 L-phenylalanine + 26 L-valine in the cytoplasm. r_YGL148W_subunit_degradation, no gene assigned.
- YGL154C_peptide -> YGL154C_folding in the cytoplasm. YGL154C folding into c, no gene assigned.
- YGL154C_folding -> YGL154C_misfolding in the cytoplasm. YGL154C Misfolding, no gene assigned.
- YGL154C_misfolding -> YGL154C_subunit in the cytoplasm. YGL154C Misfolding, no gene assigned.
- 353 H2O + 353 ATP + YGL154C_subunit -> 353 H+ + 353 phosphate + 20 L-glutamate + 7 L-methionine + 12 L-alanine + 8 L-glutamine + 353 ADP + 15 L-aspartate + 16 L-glycine + 8 L-arginine + 14 L-asparagine + 23 L-serine + 8 L-cysteine + 2 L-histidine + 20 L-isoleucine + 10 L-proline + 17 L-threonine + 3 L-tryptophan + 7 L-tyrosine + 29 L-leucine + 15 L-lysine + 23 L-phenylalanine + 16 L-valine in the cytoplasm. r_YGL154C_subunit_degradation, no gene assigned.
- YGL156W_peptide -> YGL156W_translocate_1 in the cytoplasm. YGL156W_Post_translation_PSTA_sec_RAC_complex, no gene assigned.
- H2O + ATP + YGL156W_translocate_1 -> H+ + phosphate + ADP + YGL156W_translocate_2 in the cytoplasm. YGL156W_Post_translation_PSTA_sec_Ssa1_Ydj1_Snl1_complex, no gene assigned.
- YGL156W_translocate_2 -> YGL156W_translocate_3 in the cytoplasm. YGL156W_Post_translation_PSTA_sec_SEC61SEC63C_complex, no gene assigned.
- YGL167C_peptide -> YGL167C_translocate_1 in the cytoplasm. YGL167C_Post_translation_PSTA_sec_RAC_complex, no gene assigned.